Phenylalanine, tyrosine and tryptophan biosynthesis in Saccharomyces cerevisiae S288C
Subsystem of The Consensus Genome-Scale Metabolic Model of Yeast (hongzhonglu/digital_cell_course), a genome-scale metabolic model of Saccharomyces cerevisiae S288C. It holds 17 reactions and 13 genes.

1. 2-deoxy-D-arabino-heptulosonate 7-phosphate synthetase, EC 2.5.1.54
   D-erythrose 4-phosphate + H2O + phosphoenolpyruvate → 7-phospho-2-dehydro-3-deoxy-D-arabino-heptonic acid + phosphate  (mitochondrion)
   Genes: ARO3 [YDR035W] or ARO4 [YBR249C]

2. 3-dehydroquinate synthase, EC 1.1.1.25, 2.5.1.19, 2.7.1.71, 4.2.1.10, 4.2.3.4
   7-phospho-2-dehydro-3-deoxy-D-arabino-heptonic acid → 3-dehydroquinate + phosphate  (cytoplasm)
   Genes: ARO1 [YDR127W]
   Evidence: PMID 6355828

3. 3-dehydroquinate dehydratase, EC 1.1.1.25, 2.5.1.19, 2.7.1.71, 4.2.1.10, 4.2.3.4
   3-dehydroquinate → 3-dehydroshikimate + H2O  (cytoplasm)
   Genes: ARO1 [YDR127W]

4. shikimate dehydrogenase, EC 1.1.1.25, 2.5.1.19, 2.7.1.71, 4.2.1.10, 4.2.3.4
   3-dehydroshikimate + H+ + NADPH → NADP(+) + shikimate  (cytoplasm)
   Genes: ARO1 [YDR127W]
   Evidence: PMID 6355828

5. prephenate dehydrogenase (NADP), EC 1.3.1.13
   NADP(+) + prephenate → 3-(4-hydroxyphenyl)pyruvate + CO2 + NADPH  (cytoplasm)
   Genes: TYR1 [YBR166C]
   Evidence: PMID 2697638

6. shikimate kinase, EC 1.1.1.25, 2.5.1.19, 2.7.1.71, 4.2.1.10, 4.2.3.4
   ATP + shikimate → 3-phosphoshikimic acid + ADP + H+  (cytoplasm)
   Genes: ARO1 [YDR127W]
   Evidence: PMID 6355828

7. 3-phosphoshikimate 1-carboxyvinyltransferase, EC 1.1.1.25, 2.5.1.19, 2.7.1.71, 4.2.1.10, 4.2.3.4
   3-phosphoshikimic acid + phosphoenolpyruvate → 5-O-(1-carboxyvinyl)-3-phosphoshikimic acid + phosphate  (cytoplasm)
   Genes: ARO1 [YDR127W]
   Evidence: PMID 6355828

8. chorismate synthase, EC 4.2.3.5
   5-O-(1-carboxyvinyl)-3-phosphoshikimic acid → chorismate + phosphate  (cytoplasm)
   Genes: ARO2 [YGL148W]
   Evidence: PMID 8971708

9. anthranilate synthase, EC 4.1.3.27
   chorismate + L-glutamine → anthranilate + H+ + L-glutamate + pyruvate  (cytoplasm)
   Genes: TRP2 [YER090W] and TRP3 [YKL211C]
   Evidence: PMID 8001582

10. anthranilate phosphoribosyltransferase, EC 2.4.2.18
   anthranilate + PRPP → diphosphate + N-(5-phospho-beta-D-ribosyl)anthranilate  (cytoplasm)
   Genes: TRP4 [YDR354W]

11. phosphoribosylanthranilate isomerase, EC 5.3.1.24
   N-(5-phospho-beta-D-ribosyl)anthranilate → 1-(2-carboxyphenylamino)-1-deoxy-D-ribulose 5-phosphate  (cytoplasm)
   Genes: TRP1 [YDR007W]
   Evidence: PMID 348687

12. indole-3-glycerol-phosphate synthase, EC 4.1.1.48, 4.1.3.27
   1-(2-carboxyphenylamino)-1-deoxy-D-ribulose 5-phosphate + H+ → 1-C-(indol-3-yl)glycerol 3-phosphate + CO2 + H2O  (cytoplasm)
   Genes: TRP3 [YKL211C]
   Evidence: PMID 6323449

13. tryptophan synthase (indoleglycerol phosphate), EC 4.2.1.20
   1-C-(indol-3-yl)glycerol 3-phosphate + L-serine → glyceraldehyde 3-phosphate + H2O + L-tryptophan  (cytoplasm)
   Genes: TRP5 [YGL026C]
   Evidence: PMID 6342605

14. tryptophan transaminase, EC 2.6.1.39, 2.6.1.57
   2-oxoglutarate + L-tryptophan → indole-3-pyruvate + L-glutamate  (cytoplasm)
   Genes: ARO8 [YGL202W]
   Evidence: PMID 9491082, 9491083

15. phenylalanine transaminase, EC 2.6.1.39, 2.6.1.57
   2-oxoglutarate + L-phenylalanine ⇌ keto-phenylpyruvate + L-glutamate  (cytoplasm)
   Genes: ARO8 [YGL202W]
   Evidence: PMID 9491082, 9491083
   Note: MetaNetX ID curated (PR #220)

16. chorismate mutase, EC 5.4.99.5
   chorismate → prephenate  (cytoplasm)
   Genes: ARO7 [YPR060C]
   Evidence: PMID 3027508

17. prephenate dehydratase, EC 4.2.1.51
   H+ + prephenate → CO2 + H2O + keto-phenylpyruvate  (cytoplasm)
   Genes: PHA2 [YNL316C]
   Evidence: PMID 7502583
   Note: MetaNetX ID curated (PR #220)

Genes: ARO3, ARO4, ARO1, TRP4, TRP2, TRP3, ARO7, ARO2, ARO8, TRP1, PHA2, TYR1, TRP5